# De Novo Triacylglycerol Biosynthesis TG(20:4(5Z,8Z,11Z,14Z)/16:0/18:3(9Z,12Z,15Z)) (PW152690)

Organism: Bos taurus
Category: Metabolic
Propagated by homology from PW017007

## Summary
A triglyceride (TG, triacylglycerol, TAG, or triacylglyceride) is an ester derived from glycerol and three fatty acids. Triglycerides are the main constituents of body fat in humans and other animals, as well as vegetable fat. They are also present in the blood to enable the bidirectional transference of adipose fat and blood glucose from the liver, and are a major component of human skin oils. (Wikipedia) De novo biosynthesis of triglycerides is also known as the phosphatidic acid pathway, and it is mainly associated with the liver and adipose tissue. All membrane-localized enzymes are coloured dark green in the image. First, dihydroxyacetone phosphate (or glycerone phosphate) from glycolysis is used by the cytosolic enzyme glycerol-3-phosphate dehydrogenase [NAD(+)] to synthesize sn-glycerol 3-phosphate. Second, the mitochondrial outer membrane enzyme glycerol-3-phosphate acyltransferase esterifies an acyl-group to the sn-1 position of sn-glycerol 3-phosphate to form 1-acyl-sn-glycerol 3-phosphate (lysophosphatidic acid or LPA). The next three steps are localized to the endoplasmic reticulum membrane. The enzyme 1-acyl-sn-glycerol-3-phosphate acyltransferase converts LPA into phosphatidic acid (1,2-diacyl-sn-glycerol 3-phosphate) by esterifying an acyl-group to the sn-2 position of the glycerol backbone. Next, magnesium-dependent phosphatidate phosphatase catalyzes the conversion of phosphatidic acid into diacylglycerol. Last, the enzyme diacylglycerol O-acyltransferase synthesizes triacylglycerol from diacylglycerol and a fatty acyl-CoA.

## Reactions among these elements
1. PA(20:4(5Z,8Z,11Z,14Z)/16:0) + Water => DG(20:4(5Z,8Z,11Z,14Z)/16:0/0:0) + Phosphate; enzyme: Phosphatidate phosphatase
2. DG(20:4(5Z,8Z,11Z,14Z)/16:0/0:0) + α-Linolenoyl-CoA => TG(20:4(5Z,8Z,11Z,14Z)/16:0/18:3(9Z,12Z,15Z))[iso6] + Coenzyme A; enzyme: Diacylglycerol O-acyltransferase
3. Dihydroxyacetone phosphate + NADH => Glycerol 3-phosphate + NAD; enzyme: Glycerol-3-phosphate dehydrogenase [NAD(+)], cytoplasmic (GPD1)
4. Arachidonyl-CoA + Glycerol 3-phosphate => Coenzyme A + LysoPA(20:4(5Z,8Z,11Z,14Z)/0:0); enzyme: Glycerol-3-phosphate acyltransferase (GNPAT)

## Proteins
Glycerol-3-phosphate dehydrogenase [NAD(+)], cytoplasmic (GPD1, Q5EA88)

## Metabolites
Arachidonyl-CoA; Coenzyme A; DG(20:4(5Z,8Z,11Z,14Z)/16:0/0:0); Dihydroxyacetone phosphate; Glycerol 3-phosphate; Hydrogen Ion; LysoPA(20:4(5Z,8Z,11Z,14Z)/0:0); NAD; NADH; PA(20:4(5Z,8Z,11Z,14Z)/16:0); Phosphate; TG(20:4(5Z,8Z,11Z,14Z)/16:0/18:3(9Z,12Z,15Z))[iso6]; Water; α-Linolenoyl-CoA